citrate degradation in an organism or community that the file does not name
Subsystem of GCA_900637515.1 (dienerlab/2026_strain_course), a genome-scale metabolic model of an organism or community that the file does not name. It holds 3 reactions and 2 genes.

1. 1-hydroxyphenazine synthase, EC 2.8.3.10
   H+ + O2 + NADH + phenazine-1-carboxylic acid <=> H2O + CO2 + NAD + 1-hydroxyphenazine  (cytosol)
   Genes: LR134375_1_1450 and LR134375_1_1451

2. (3S)-citryl-CoA oxaloacetate-lyase (acetyl-CoA-forming), EC 4.1.3.34
   (3S)-Citryl-CoA <=> H+ + Acetyl-CoA + Oxaloacetate  (cytosol)
   Genes: LR134375_1_1450 and LR134375_1_1451

3. Acetyl-CoA:citrate CoA-transferase, EC 2.8.3.10
   H+ + Acetyl-CoA + Citrate => Acetate + (3S)-Citryl-CoA  (cytosol)
   Genes: LR134375_1_1450 and LR134375_1_1451